# Cardiolipin Biosynthesis CL(i-13:0/i-17:0/i-22:0/a-15:0) (SMP0058800, PW059727)

Organism: Homo sapiens
Category: Disease

## Summary
Cardiolipin (CL) is an important component of the inner mitochondrial membrane where it constitutes about 20% of the total lipid composition. It is essential for the optimal function of numerous enzymes that are involved in mitochondrial energy metabolism. (Wikipedia) Cardiolipin biosynthesis occurs mainly in the mitochondria, but there also exists an alternative synthesis route for CDP-diacylglycerol that takes place in the endoplasmic reticulum. This second route may supplement this pathway. All membrane-localized enzymes are coloured dark green in the image. First, dihydroxyacetone phosphate (or glycerone phosphate) from glycolysis is used by the cytosolic enzyme glycerol-3-phosphate dehydrogenase [NAD(+)] to synthesize sn-glycerol 3-phosphate. Second, the mitochondrial outer membrane enzyme glycerol-3-phosphate acyltransferase esterifies an acyl-group to the sn-1 position of sn-glycerol 3-phosphate to form 1-acyl-sn-glycerol 3-phosphate (lysophosphatidic acid or LPA). Third, the enzyme 1-acyl-sn-glycerol-3-phosphate acyltransferase converts LPA into phosphatidic acid (PA or 1,2-diacyl-sn-glycerol 3-phosphate) by esterifying an acyl-group to the sn-2 position of the glycerol backbone. PA is then transferred to the inner mitochondrial membrane to continue cardiolipin synthesis. Fourth, magnesium-dependent phosphatidate cytidylyltransferase catalyzes the conversion of PA into CDP-diacylglycerol. Fifth, CDP-diacylglycerol--glycerol-3-phosphate 3-phosphatidyltransferase synthesizes phosphatidylglycerophosphate (PGP). Sixth, phosphatidylglycerophosphatase and protein-tyrosine phosphatase dephosphorylates PGP to form phosphatidylglycerol (PG). Last, cardiolipin synthase catalyzes the synthesis of cardiolipin by transferring a phosphatidyl group from a second CDP-diacylglycerol to PG. It requires a divalent metal cation cofactor. Newly synthesized cardiolipins undergo remodeling, a process carried out by the enzyme tafazzin. A mutated tafazzin gene disrupts this post-synthetic remodeling and causes Barth syndrome (BTHS), an X-linked human disease (PMID: 16973164). BTHS patients seem to lack acyl specificity and consequently, many potential cardiolipin species can exist (PMID: 16226238).

## Reactions
1. NADH + Dihydroxyacetone phosphate + Hydrogen Ion => NAD + Glycerol 3-phosphate; catalysed by Glycerol-3-phosphate dehydrogenase [NAD(+)], cytoplasmic (GPD1)
2. Isotridecanoyl-CoA + Glycerol 3-phosphate => Coenzyme A + LPA(i-13:0/0:0); catalysed by Glycerol-3-phosphate acyltransferase 1, mitochondrial (GPAM)
3. LPA(i-13:0/0:0) + Isoheptadecanoyl-CoA => Coenzyme A + PA(i-13:0/i-17:0); catalysed by 1-acyl-sn-glycerol-3-phosphate acyltransferase epsilon (AGPAT5)
4. Cytidine triphosphate + PA(i-13:0/i-17:0) => CDP-DG(i-13:0/i-17:0) + Pyrophosphate; catalysed by Phosphatidate cytidylyltransferase 2 (CDS2); EC 2.7.7.41
5. CDP-DG(i-13:0/i-17:0) + Glycerol 3-phosphate => Cytidine monophosphate + PGP(i-13:0/i-17:0); catalysed by CDP-diacylglycerol--glycerol-3-phosphate 3-phosphatidyltransferase, mitochondrial (PGS1); EC 2.7.8.5
6. Water + PGP(i-13:0/i-17:0) => PG(i-13:0/i-17:0) + Phosphate; catalysed by Phosphatidylglycerophosphatase and protein-tyrosine phosphatase 1 (PTPMT1)
7. PG(i-13:0/i-17:0) + CDP-DG(i-22:0/a-15:0) => Cytidine monophosphate + CL(i-13:0/i-17:0/i-22:0/a-15:0); catalysed by Cardiolipin synthase (CRLS1)

## Linked pathways
Glycolysis via Dihydroxyacetone phosphate

## Proteins
Phosphatidate cytidylyltransferase 2 (CDS2, O95674); Cardiolipin synthase (CRLS1, Q9UJA2); CDP-diacylglycerol--glycerol-3-phosphate 3-phosphatidyltransferase, mitochondrial (PGS1, Q32NB8); Glycerol-3-phosphate acyltransferase 1, mitochondrial (GPAM, Q9HCL2); Glycerol-3-phosphate dehydrogenase [NAD(+)], cytoplasmic (GPD1, P21695); Phosphatidylglycerophosphatase and protein-tyrosine phosphatase 1 (PTPMT1, Q8WUK0); 1-acyl-sn-glycerol-3-phosphate acyltransferase epsilon (AGPAT5, Q9NUQ2)

## Metabolites
CDP-DG(i-13:0/i-17:0); CDP-DG(i-22:0/a-15:0); CL(i-13:0/i-17:0/i-22:0/a-15:0); Coenzyme A; Cytidine monophosphate; Cytidine triphosphate; Dihydroxyacetone phosphate; Glycerol 3-phosphate; Hydrogen Ion; Isoheptadecanoyl-CoA; Isotridecanoyl-CoA; LPA(i-13:0/0:0); NAD; NADH; PA(i-13:0/i-17:0); PG(i-13:0/i-17:0); PGP(i-13:0/i-17:0); Phosphate; Pyrophosphate; Water

## References
PMID 16678169, PMID 21173190, PMID 22409430, PMID 18238778, PMID 16460752, PMID 24549054, PMID 7772607, PMID 14702039, PMID 17974005